Bacterial secretion system - Escherichia coli O157:H7 TW14359 (EHEC)
KEGG pathway etw03070
Organism: Escherichia coli O157:H7 TW14359 (EHEC) (Prokaryotes > Bacteria > Enterobacteria > Escherichia)
Genes are placed on KEGG's reference pathway by orthology. The organism may not use every step.
Class: Environmental Information Processing > Membrane transport

## Genes
  tolC (ECSP_4014): transport channel [K12340]
  hlyD (ECSP_6020): hemolysin transport protein [K11003]
  hlyB (ECSP_6019): hemolysin transport protein [K11004]
  eprI (ECSP_3816): type III secretion apparatus protein EprI [K03221]
  escF (ECSP_4667): LEE-encoded type III secretion system component [K03221]
  escC (ECSP_4690): type III needle complex subunit [K03219]
  escJ (ECSP_4688): LEE-encoded type III secretion system factor [K03222]
  escR (ECSP_4698): LEE-encoded type III secretion system factor [K03226]
  escS (ECSP_4697): LEE-encoded type III secretion system factor [K03227]
  escT (ECSP_4696): LEE-encoded type III secretion system factor [K03228]
  escU (ECSP_4695): LEE-encoded type III secretion system factor [K03229]
  eivA (ECSP_3828): type III secretion apparatus protein [K03230]
  escV (ECSP_4684): LEE-encoded type III secretion system factor [K03230]
  escN (ECSP_4683): LEE-encoded type III secretion system factor [K03224; EC 7.4.2.8]
  epaO (ECSP_3823): type III secretion apparatus protein [K03225]
  escQ (ECSP_4680): LEE-encoded type III secretion system factor [K03225]
  etpD (ECSP_6003): type II secretion protein [K02453]
  etpO (ECSP_6014): type II secretion protein [K02465]
  etpC (ECSP_6002): type II secretion protein [K02452]
  etpF (ECSP_6005): type II secretion protein [K02455]
  etpG (ECSP_6006): type II secretion protein [K02456]
  etpH (ECSP_6007): type II secretion protein [K02457]
  etpI (ECSP_6008): type II secretion protein [K02458]
  etpJ (ECSP_6009): type II secretion protein [K02459]
  etpK (ECSP_6010): type II secretion protein [K02460]
  etpL (ECSP_6011): type II secretion protein [K02461]
  etpM (ECSP_6012): type II secretion protein [K02462]
  etpE (ECSP_6004): type II secretion protein [K02454; EC 7.4.2.8]
  etpN (ECSP_6013): type II secretion protein [K02464; EC 3.4.23.43, 2.1.1.-]
  secD (ECSP_0473): SecYEG protein translocase auxillary subunit [K03072]
  secF (ECSP_0474): SecYEG protein translocase auxillary subunit [K03074]
  secE (ECSP_5051): preprotein translocase membrane subunit [K03073]
  secG (ECSP_4150): preprotein translocase membrane subunit [K03075]
  secY (ECSP_4271): preprotein translocase membrane subunit [K03076]
  yajC (ECSP_0472): SecYEG protein translocase auxillary subunit [K03210]
  yidC (ECSP_4751): cytoplasmic insertase into membrane protein, Sec system [K03217]
  secA (ECSP_0101): preprotein translocase subunit, ATPase [K03070; EC 7.4.2.8]
  secM (ECSP_0100): regulator of secA translation [K13301]
  ftsY (ECSP_4420): membrane-binding signal recognition particle (SRP) receptor [K03110]
  secB (ECSP_4606): protein export chaperone [K03071]
  ffh (ECSP_3555): Signal Recognition Particle (SRP) component with 4.5S RNA (ffs) [K03106; EC 3.6.5.4]
  tatA (ECSP_4891): component of Sec-independent translocase [K03116]
  tatB (ECSP_4892): component of Sec-independent translocase [K03117]
  tatC (ECSP_4893): component of Sec-independent translocase [K03118]
  tatE (ECSP_0680): component of Sec-independent translocase [K03425]
  ECSP_0240: predicted protein [K11904]
  ECSP_0621: predicted protein [K11904]
  vgrE (ECSP_1938): hypothetical protein [K11904]
  ECSP_0238: predicted protein [K11903]
  ECSP_0229: predicted protein [K11906]
  ECSP_0223: putative macrophage toxin [K11891]
  ECSP_0227: predicted protein [K11892]
  clpV (ECSP_0226): Hsp100/Clp ATPase [K11907]
